Cardiolipin Biosynthesis CL(i-15:0/i-17:0/21:0/a-25:0) (PW550101)

Organism: Mus musculus
Category: Metabolic
Propagated by homology from PW477904

Summary
Cardiolipin (CL) is an important component of the inner mitochondrial membrane where it constitutes about 20% of the total lipid composition. It is essential for the optimal function of numerous enzymes that are involved in mitochondrial energy metabolism (Wikipedia). Cardiolipin biosynthesis occurs mainly in the mitochondria, but there also exists an alternative synthesis route for CDP-diacylglycerol that takes place in the endoplasmic reticulum. This second route may supplement this pathway. All membrane-localized enzymes are coloured dark green in the image. First, dihydroxyacetone phosphate (or glycerone phosphate) from glycolysis is used by the cytosolic enzyme glycerol-3-phosphate dehydrogenase [NAD(+)] to synthesize sn-glycerol 3-phosphate. Second, the mitochondrial outer membrane enzyme glycerol-3-phosphate acyltransferase esterifies an acyl-group to the sn-1 position of sn-glycerol 3-phosphate to form 1-acyl-sn-glycerol 3-phosphate (lysophosphatidic acid or LPA). Third, the enzyme 1-acyl-sn-glycerol-3-phosphate acyltransferase converts LPA into phosphatidic acid (PA or 1,2-diacyl-sn-glycerol 3-phosphate) by esterifying an acyl-group to the sn-2 position of the glycerol backbone. PA is then transferred to the inner mitochondrial membrane to continue cardiolipin synthesis. Fourth, magnesium-dependent phosphatidate cytidylyltransferase catalyzes the conversion of PA into CDP-diacylglycerol. Fifth, CDP-diacylglycerol--glycerol-3-phosphate 3-phosphatidyltransferase synthesizes phosphatidylglycerophosphate (PGP). Sixth, phosphatidylglycerophosphatase and protein-tyrosine phosphatase dephosphorylates PGP to form phosphatidylglycerol (PG). Last, cardiolipin synthase catalyzes the synthesis of cardiolipin by transferring a phosphatidyl group from a second CDP-diacylglycerol to PG. It requires a divalent metal cation cofactor.

Proteins
Glycerol-3-phosphate dehydrogenase [NAD(+)], cytoplasmic (Gpd1, P13707); Glycerol-3-phosphate dehydrogenase [NAD(+)], cytoplasmic (Gpd1, Q5DTS5); 1-Acyl-sn-glycerol-3-phosphate acyltransferase epsilon (Agpat5, Q9D1E8); 1-acyl-sn-glycerol-3-phosphate acyltransferase epsilon (Agpat5, Q8CGN6); Phosphatidate cytidylyltransferase 2 (Cds2, Q99L43); Phosphatidate cytidylyltransferase 2 (Cds2, Q6NSU1); CDP-diacylglycerol--glycerol-3-phosphate 3-phosphatidyltransferase, mitochondrial (Pgs1, Q8BHF7); CDP-diacylglycerol--glycerol-3-phosphate 3-phosphatidyltransferase, mitochondrial (Pgs1, Q8R4R7); Phosphatidylglycerophosphatase and protein-tyrosine phosphatase 1 (Ptpmt1, Q66GT5); Phosphatidylglycerophosphatase and protein-tyrosine phosphatase 1 (Ptpmt1, Q9D622); Glycerol-3-phosphate acyltransferase; Cardiolipin synthase

Genes in the diagram
Gpam, Crls1

Metabolites
CDP-DG(i-15:0/i-17:0); Coenzyme A; Cytidine monophosphate; Cytidine triphosphate; Dihydroxyacetone phosphate; Glycerol 3-phosphate; Hydrogen Ion; Isoheptadecanoyl-CoA; Isopentadecanoyl-CoA; LysoPA(i-15:0/0:0); NAD; NADH; PA(i-15:0/i-17:0); PG(16:0/16:0); Phosphate; Pyrophosphate; Water

Reactions among these elements
1. Dihydroxyacetone phosphate + NADH => Glycerol 3-phosphate + NAD; enzyme: Glycerol-3-phosphate dehydrogenase [NAD(+)], cytoplasmic (Gpd1)
2. Isopentadecanoyl-CoA + Glycerol 3-phosphate => Coenzyme A + LysoPA(i-15:0/0:0); enzyme: Glycerol-3-phosphate acyltransferase